seed:D-Tagatose and Galactitol Utilization/Galactitol1P to Glyceraldehyde3P and GlyceroneP in Escherichia coli K-12
Subsystem of Escherichia coli str. K-12 substr. MG1655 merged with RP_model_1_1 (brsynth/rptools), a genome-scale metabolic model of Escherichia coli K-12. It holds 3 reactions and 6 genes.
The model file names no subsystems; reactions are grouped by the subsystem or pathway that their identifiers have in BiGG, VMH, KEGG or MetaCyc, so a group may be only a fragment of its pathway.

reaction | equation | compartment | EC | gene rule | PMID
R64438A0B | galactitol 1-phosphate + NAD(+) <=> H(+) + NADH + D-tagatofuranose 6-phosphate | cytoplasm | 1.1.1.251 | GATD_ECOLI | -
R408A2A8E | ATP + D-tagatofuranose 6-phosphate => H(+) + D-tagatofuranose 1,6-bisphosphate + ADP | cytoplasm | 2.7.1.11, 2.7.1.144, 2.7.1.56 | PFKA_ECOLI | -
RBFB0CB66 | D-tagatofuranose 1,6-bisphosphate <=> D-glyceraldehyde 3-phosphate + dihydroxyacetone phosphate | cytoplasm | 4.1.2.40 | (GATY_ECOLI and GATZ_ECOLI) or (KBAY_ECOLI and KBAZ_ECOLI) | -

Genes: PFKA_ECOLI, GATD_ECOLI, GATY_ECOLI, GATZ_ECOLI, KBAY_ECOLI, KBAZ_ECOLI